# Cardiolipin Biosynthesis CL(20:3(11Z,14Z,17Z)/18:1(9Z)/14:0/22:6(4Z,7Z,10Z,13Z,16Z,19Z)) (SMP0240704)

Organism: Homo sapiens
Category: Metabolite Pathway / Metabolic

## Summary
Cardiolipin (CL) is an important component of the inner mitochondrial membrane where it constitutes about 20% of the total lipid composition. It is essential for the optimal function of numerous enzymes that are involved in mitochondrial energy metabolism (Wikipedia). Cardiolipin biosynthesis occurs mainly in the mitochondria, but there also exists an alternative synthesis route for CDP-diacylglycerol that takes place in the endoplasmic reticulum. This second route may supplement this pathway. All membrane-localized enzymes are coloured dark green in the image. First, dihydroxyacetone phosphate (or glycerone phosphate) from glycolysis is used by the cytosolic enzyme glycerol-3-phosphate dehydrogenase [NAD(+)] to synthesize sn-glycerol 3-phosphate. Second, the mitochondrial outer membrane enzyme glycerol-3-phosphate acyltransferase esterifies an acyl-group to the sn-1 position of sn-glycerol 3-phosphate to form 1-acyl-sn-glycerol 3-phosphate (lysophosphatidic acid or LPA). Third, the enzyme 1-acyl-sn-glycerol-3-phosphate acyltransferase converts LPA into phosphatidic acid (PA or 1,2-diacyl-sn-glycerol 3-phosphate) by esterifying an acyl-group to the sn-2 position of the glycerol backbone. PA is then transferred to the inner mitochondrial membrane to continue cardiolipin synthesis. Fourth, magnesium-dependent phosphatidate cytidylyltransferase catalyzes the conversion of PA into CDP-diacylglycerol. Fifth, CDP-diacylglycerol--glycerol-3-phosphate 3-phosphatidyltransferase synthesizes phosphatidylglycerophosphate (PGP). Sixth, phosphatidylglycerophosphatase and protein-tyrosine phosphatase dephosphorylates PGP to form phosphatidylglycerol (PG). Last, cardiolipin synthase catalyzes the synthesis of cardiolipin by transferring a phosphatidyl group from a second CDP-diacylglycerol to PG. It requires a divalent metal cation cofactor.

## Reactions among these elements
1. Dihydroxyacetone phosphate + NADH => Glycerol 3-phosphate + NAD; enzyme: Glycerol-3-phosphate dehydrogenase [NAD(+)], cytoplasmic (GPD1)

## Proteins
Glycerol-3-phosphate dehydrogenase [NAD(+)], cytoplasmic (GPD1, P21695); 1-Acyl-sn-glycerol-3-phosphate acyltransferase epsilon (AGPAT5, Q9NUQ2); Phosphatidate cytidylyltransferase 2 (CDS2, O95674); CDP-diacylglycerol--glycerol-3-phosphate 3-phosphatidyltransferase, mitochondrial (PGS1, Q32NB8); Phosphatidylglycerophosphatase and protein-tyrosine phosphatase 1 (PTPMT1, Q8WUK0); Cardiolipin synthase (CRLS1, Q9UJA2); Glycerol-3-phosphate acyltransferase

## Genes in the diagram
GPAM

## Metabolites
Coenzyme A; Cytidine monophosphate; Cytidine triphosphate; Dihydroxyacetone phosphate; Eicosatrienoyl-CoA; Glycerol 3-phosphate; Hydrogen Ion; NAD; NADH; Oleoyl-CoA; PG(16:0/16:0); Phosphate; Pyrophosphate; Water

## References
PMID 16678169, PMID 21173190, PMID 22409430, PMID 16460752, PMID 24549054, PMID 7772607, PMID 14702039, PMID 17974005